One subsystem of Lreu_lpuph (Lactobacillus_reuteri_MM41A_GEM), a genome-scale metabolic model of Limosilactobacillus reuteri: 4 reactions and 3 genes.
The model file names no subsystems; reactions are grouped by the subsystem or pathway that their identifiers have in BiGG, VMH, KEGG or MetaCyc, so a group may be only a fragment of its pathway.

- L-Glyceraldehyde + H+ + NADPH ⇌ Glycerol + NADP+ in the cytosol. alcohol dehydrogenase (L-glyceraldehyde to glycerol, NADP) (EC 1.1.1.372), encoded by ECQ_RS0104615.
- L-Arabinose + H+ + NADPH ⇌ L-Arabinitol + NADP+ in the cytosol. arabinose reductase (EC 1.1.1.2, 1.1.1.21), encoded by ECQ_RS0104615.
- 2 D-Glucose 1-phosphate → D-Glucose 1,6-bisphosphate + D-Glucose in the cytosol. glucose-1-phosphate phosphodismutase, encoded by ECQ_RS0106595.
- Beta D glucose 6 phosphate ⇌ Beta D Glucose 1 phosphate in the cytosol. B phosphoglucomutase (EC 5.4.2.6), encoded by ECQ_RS0106595 or lp_0066_missing.

Subsystem: Carbohydrates and related molecules